A KEGG organism pathway
Organism: Sulfobacillus acidophilus DSM 10332 (Prokaryotes > Bacteria > Clostridia > Sulfobacillus)
Derived from the reference map by orthology, which does not show that the pathway is active here.

Reaction sequence 1 (genes listed for only part of it)
1. Acetyl-CoA => Pyruvate. 2 Reduced ferredoxin + Acetyl-CoA + CO2 + 2 H+ <=> 2 Oxidized ferredoxin + Pyruvate + CoA (R01196, EC 1.2.7.11). Catalysed by 2-oxoglutarate/2-oxoacid ferredoxin oxidoreductase subunit alpha: Sulac_3184; 2-oxoglutarate/2-oxoacid ferredoxin oxidoreductase subunit beta: Sulac_3185.
2. Pyruvate => Phosphoenolpyruvate. ATP + Pyruvate + Orthophosphate <=> AMP + Phosphoenolpyruvate + Diphosphate (R00206, EC 2.7.9.1). Catalysed by pyruvate, orthophosphate dikinase: Sulac_2915.
3. Phosphoenolpyruvate => Oxaloacetate. Orthophosphate + Oxaloacetate <=> H2O + Phosphoenolpyruvate + CO2 (R00345, EC 4.1.1.31). Catalysed by phosphoenolpyruvate carboxylase: Sulac_2854.
4. Oxaloacetate => (S)-Malate. (S)-Malate + NAD+ <=> Oxaloacetate + NADH + H+ (R00342, EC 1.1.1.37). Catalysed by malate dehydrogenase: Sulac_1333.
5. (S)-Malate <=> Fumarate. (S)-Malate <=> Fumarate + H2O (R01082, EC 4.2.1.2). Catalysed by fumarate hydratase, class II: Sulac_2806.
6. Fumarate <=> Succinate. Quinone + Succinate <=> Hydroquinone + Fumarate (R02164, EC 1.3.5.1). Catalysed by succinate dehydrogenase flavoprotein subunit: Sulac_1552; succinate dehydrogenase iron-sulfur subunit: Sulac_1553.
7. Succinate => Succinyl-CoA. ATP + Succinate + CoA <=> ADP + Orthophosphate + Succinyl-CoA (R00405, EC 6.2.1.5). Catalysed by succinyl-CoA synthetase alpha subunit: Sulac_1336; succinyl-CoA synthetase beta subunit: Sulac_1335.
8. Succinyl-CoA => 2-Oxoglutarate. 2 Reduced ferredoxin + Succinyl-CoA + CO2 + 2 H+ <=> 2 Oxidized ferredoxin + 2-Oxoglutarate + CoA (R01197, EC 1.2.7.11, 1.2.7.3). Catalysed by 2-oxoglutarate/2-oxoacid ferredoxin oxidoreductase subunit alpha: Sulac_3184; 2-oxoglutarate/2-oxoacid ferredoxin oxidoreductase subunit beta: Sulac_3185.
9. 2-Oxoglutarate => Isocitrate. Isocitrate + NADP+ <=> 2-Oxoglutarate + CO2 + NADPH + H+ (R00267, EC 1.1.1.42). Catalysed by isocitrate dehydrogenase: Sulac_1332.
10. Isocitrate => cis-Aconitate. Isocitrate <=> cis-Aconitate + H2O (R01900, EC 4.2.1.3). Catalysed by aconitate hydratase: Sulac_2003.
11. cis-Aconitate => Citrate. Citrate <=> cis-Aconitate + H2O (R01325, EC 4.2.1.3). Catalysed by aconitate hydratase: Sulac_2003.
12. Citrate => (3S)-Citryl-CoA. Reaction R01322. No gene is listed for this step.
13. (3S)-Citryl-CoA => Oxaloacetate + Acetyl-CoA. Reaction R00354. No gene is listed for this step.

Further reactions
Acetyl-CoA => Malonyl-CoA. ATP + Acetyl-CoA + HCO3- <=> ADP + Orthophosphate + Malonyl-CoA (R00742, EC 6.4.1.2). Catalysed by acetyl-CoA carboxylase, biotin carboxylase subunit: Sulac_1614; acetyl-CoA carboxylase biotin carboxyl carrier protein: Sulac_1264.
(S)-Methylmalonyl-CoA => (R)-Methylmalonyl-CoA. (R)-Methylmalonyl-CoA <=> (S)-Methylmalonyl-CoA (R02765, EC 5.1.99.1). Catalysed by methylmalonyl-CoA/ethylmalonyl-CoA epimerase: Sulac_1412.
(R)-Methylmalonyl-CoA <=> Succinyl-CoA (R00833, EC 5.4.99.2). Catalysed by methylmalonyl-CoA mutase, N-terminal domain: Sulac_1411, Sulac_2574; methylmalonyl-CoA mutase, C-terminal domain: Sulac_1519.
Acetoacetyl-CoA => Acetyl-CoA. 2 Acetyl-CoA <=> CoA + Acetoacetyl-CoA (R00238, EC 2.3.1.9). Catalysed by acetyl-CoA C-acetyltransferase: Sulac_2038, Sulac_2688.
Formate + Tetrahydrofolate => 10-Formyltetrahydrofolate. Tetrahydrofolate + Formate + ATP <=> ADP + Orthophosphate + 10-Formyltetrahydrofolate (R00943, EC 6.3.4.3). Catalysed by formate--tetrahydrofolate ligase: Sulac_1932.
10-Formyltetrahydrofolate => 5,10-Methenyltetrahydrofolate. 5,10-Methenyltetrahydrofolate + H2O <=> 10-Formyltetrahydrofolate + H+ (R01655, EC 3.5.4.9). Catalysed by methylenetetrahydrofolate dehydrogenase (NADP+) / methenyltetrahydrofolate cyclohydrolase: Sulac_1618.
5,10-Methenyltetrahydrofolate => 5,10-Methylenetetrahydrofolate. 5,10-Methylenetetrahydrofolate + NADP+ <=> 5,10-Methenyltetrahydrofolate + NADPH (R01220, EC 1.5.1.5). Catalysed by methylenetetrahydrofolate dehydrogenase (NADP+) / methenyltetrahydrofolate cyclohydrolase: Sulac_1618.
Acetate => Acetyl-CoA. ATP + Acetate + CoA <=> AMP + Diphosphate + Acetyl-CoA (R00235, EC 6.2.1.1). Catalysed by acetyl-CoA synthetase: Sulac_0894, Sulac_1323, Sulac_2195, Sulac_2946, Sulac_3274, Sulac_3380.

Name of this pathway: Carbon fixation pathways in prokaryotes - Sulfobacillus acidophilus DSM 10332
KEGG pathway sap00720
Class: Metabolism > Energy metabolism

Carbon fixation is an important pathway for autotrophs living in various environments. Plants and cyanobacteria fix CO2 as organic compounds using solar energy mainly by the reductive pentose phosphate cycle (also called Calvin cycle, Calvin-Benson cycle, or Calvin-Benson-Bassham cycle). There are, at least, five additional carbon fixation pathways known to exist in autotrophic bacteria and archaea, which differ in reducing compounds, energy source, and oxygen sensitivity of enzymes. (i) The reductive citric acid cycle (Arnon-Buchanan cycle) is found in microaerophiles and anaerobes, such as green sulfur bacteria. In one complete turn of this cycle, four molecules of CO2 are fixed by the enzymes that are sensitive to oxygen, resulting in the production of one molecule of oxaloacetate, which is itself an intermediate of the cycle. (ii) The reductive acetyl-CoA pathway (Wood-Ljungdahl pathway) is found in strictly anaerobic bacteria and archaea (Proteobacteria, Planctomycetes, Spirochaetes, and Euryarchaeota), some of which are methane-forming. A bifunctional enzyme, carbon monoxide dehydrogenase/acetyl-CoA synthase, catalyzes the reactions from CO2 to CO and from CO2 to a methyl group, and then to generate acetyl-CoA. (iii) The 3-hydroxypropionate bicycle is found in some green non-sulphur bacteria of the family Chloroflexaceae. In one complete turn of this bicycle, three molecules of bicarbonate are converted into one molecule of pyruvate. In addition, this bicycle provides the secondary benefit of useful intermediates for biosynthesis: acetyl-CoA, glyoxylate, and succinyl-CoA. (iv) The hydroxypropionate-hydroxybutyrate cycle is found in aerobic Crenarchaeota, Acidianus, Metallosphaera, and Sulfolobales. Some of the intermediates and the carboxylation reactions are the same as in the 3-hydroxypropionate bicycle. One complete turn of this cycle generates two molecules of acetyl-CoA, one of which is reutilized in the the cycle and the other is removed for cell material biosynthesis. (v) The dicarboxylate-hydroxybutyrate cycle was named after its intermediates: succinate (a kind of dicarboxylate) and hydroxybutyrate. This cycle has been found only in Ignicoccus hospitals, a strictly anaerobic hyperthermophilic archaea. Recent genome study suggests that this cycle may exist in Desulfurococcales (to which Ignicoccus belongs) and Thermoproteales (a taxon close to the origin of archaea). The first half of the cycle, from acetyl-CoA to succinate-CoA, corresponds to the reductive citric acid cycle and the latter half of the cycle, from succinate-CoA to two molecules of acetyl-CoA, corresponds to the hydroxypropionate-hydroxybutyrate cycle.
